Path2Models BMID000000140648: Terpenoid backbone biosynthesis
Organism: Rickettsia amblyommii (strain GAT-30V)
4 reactions and 4 genes.
The model assigns no subsystems; reactions are grouped by the KEGG pathway of their KEGG reaction, so a group may be only a fragment of its pathway. Arrows are two-way because the pipeline did not curate directions.

1. Acetyl-CoA:acetyl-CoA C-acetyltransferase (MNXR341_i), EC 2.3.1.16, 2.3.1.9
   CoA + acetoacetyl-CoA(4-) ⇌ 2 acetyl-CoA(4-)  (intracellular)
   Genes: MCE_07270
   KEGG R00238

2. Isopentenyl-diphosphate delta3-delta2-isomerase (MNXR55657_i), EC 5.3.3.2
   Dimethylallyl diphosphate ⇌ Isopentenyl diphosphate  (intracellular)
   Genes: MCE_05625
   KEGG R01123

3. (2E,6E)-farnesyl-diphosphate:isopentenyl-diphosphate cistransferase (adding 8 isopentenyl units) (MNXR55990_i), EC 2.5.1.31
   Farnesyl diphosphate + 8 Isopentenyl diphosphate ⇌ 8 diphosphate(3-) + Undecaprenyl diphosphate  (intracellular)
   Genes: MCE_03840
   KEGG R06447

4. (2E,6E)-farnesyl-diphosphate:isopentenyl-diphosphate farnesyltranstransferase (adding 5 isopentenyl units) (MNXR55805_i), EC 2.5.1.90
   Farnesyl diphosphate + 5 Isopentenyl diphosphate ⇌ 5 diphosphate(3-) + all-trans-Octaprenyl diphosphate  (intracellular)
   Genes: MCE_05320
   KEGG R09248

Genes: MCE_07270, MCE_05625, MCE_03840, MCE_05320